BOFsensitivity_PA (jdtibochab/sensitivityAnalysis): Urea degradation
Organism: an organism or community that the file does not name
3 reactions and 2 genes.

1. allophanate hydrolase, mitochondria (ALPHm), EC 3.5.1.54
   Allophanate + 3 H+ + H2O -> 2 CO2 + 2 Ammonium  (mitochondrion)
   Genes: maker_Scaffold_1936-snap-gene-0.28

2. urea carboxylase (URCB), EC 6.3.4.6
   ATP + Bicarbonate + Urea -> ADP + Allophanate + 2 H+ + Phosphate  (cytosol)
   Genes: augustus_masked_Scaffold_805-abinit-gene-0.15

3. allophanate hydrolase (ALPH), EC 3.5.1.54
   Allophanate + 3 H+ + H2O -> 2 CO2 + 2 Ammonium  (cytosol)
   Genes: maker_Scaffold_1936-snap-gene-0.28

Genes: maker_Scaffold_1936-snap-gene-0.28, augustus_masked_Scaffold_805-abinit-gene-0.15